Path2Models BMID000000140598: Tropane, piperidine and pyridine alkaloid biosynthesis
Organism: Natranaerobius thermophilus (strain ATCC BAA-1301 / DSM 18059 / JW/NM-WN-LF)
2 reactions and 2 genes.
The model assigns no subsystems; reactions are grouped by the KEGG pathway of their KEGG reaction, so a group may be only a fragment of its pathway. Arrows are two-way because the pipeline did not curate directions.

1. L-Phenylalanine:2-oxoglutarate aminotransferase (MNXR32168_i), EC 2.6.1.1, 2.6.1.24, 2.6.1.42, 2.6.1.5, 2.6.1.57, 2.6.1.58, 2.6.1.60, 2.6.1.7, 2.6.1.9
   2-oxoglutarate + L-phenylalanine ⇌ keto-phenylpyruvate + L-glutamate  (intracellular)
   Genes: Nther_2049 or Nther_1844

2. L-phenylalanine:pyruvate aminotransferase (MNXR8072_i), EC 2.6.1.58
   pyruvate + L-phenylalanine ⇌ keto-phenylpyruvate + L-alanine zwitterion  (intracellular)
   Genes: Nther_1844 or Nther_2049